Path2Models BMID000000142348: Retinol metabolism
Organism: Bordetella parapertussis (strain Bpp5)
2 reactions and 1 gene.
The model assigns no subsystems; reactions are grouped by the KEGG pathway of their KEGG reaction, so a group may be only a fragment of its pathway. Arrows are two-way because the pipeline did not curate directions.

reaction | equation | compartment | EC | gene rule | PMID
MNXR4592_i: retinol:NAD+ oxidoreductase | H(+) + NADH(2-) + retinal <=> all-trans-retinol + NAD(+) | intracellular | 1.1.1.1, 1.1.1.105 | BN117_4384 | -
MNXR4593_i: retinol: NADP+ oxidoreductase | H(+) + retinal + NADPH <=> all-trans-retinol + NADP(+) | intracellular | 1.1.1.-, 1.1.1.105, 1.1.1.300 | BN117_4384 | -